De Novo Triacylglycerol Biosynthesis TG(22:0/22:0/a-21:0) (SMP0109882, PW110925)

Organism: Bos taurus
Category: Metabolic
Propagated by homology from PW037189

Reactions
1. NADH + Dihydroxyacetone phosphate + Hydrogen Ion => NAD + Glycerol 3-phosphate; enzyme: Glycerol-3-phosphate dehydrogenase [NAD(+)], cytoplasmic (GPD1)
2. Docosanoyl-CoA + Glycerol 3-phosphate => Coenzyme A + LPA(22:0/0:0); enzyme: Dihydroxyacetone phosphate acyltransferase (GNPAT)
3. Transport: LPA(22:0/0:0) [Mitochondrial Outer Membrane] => LPA(22:0/0:0) [Endoplasmic Reticulum Membrane]
4. Docosanoyl-CoA + LPA(22:0/0:0) => Coenzyme A + PA(22:0/22:0); enzyme: 1-acyl-sn-glycerol-3-phosphate acyltransferase alpha (AGPAT1)
5. PA(22:0/22:0) + Water => DG(22:0/22:0/0:0) + Phosphate; enzyme: Lipin 1 (LPIN1)
6. Anteisoheneicosanoyl-CoA + DG(22:0/22:0/0:0) => Coenzyme A + TG(22:0/22:0/a-21:0); enzyme: Diacylglycerol O-acyltransferase 1 (DGAT1)

Linked pathways
Glycolysis via Dihydroxyacetone phosphate

Proteins
Glycerol-3-phosphate dehydrogenase [NAD(+)], cytoplasmic (GPD1, Q5EA88); Dihydroxyacetone phosphate acyltransferase (GNPAT, A4IF87); Lipin 1 (LPIN1, E1BPE8); Diacylglycerol O-acyltransferase 1 (DGAT1, Q8MK44); 1-acyl-sn-glycerol-3-phosphate acyltransferase alpha (AGPAT1, Q95JH2)

Metabolites
Anteisoheneicosanoyl-CoA; Coenzyme A; DG(22:0/22:0/0:0); Dihydroxyacetone phosphate; Docosanoyl-CoA; Glycerol 3-phosphate; Hydrogen Ion; LPA(22:0/0:0); NAD; NADH; PA(22:0/22:0); Phosphate; TG(22:0/22:0/a-21:0); Water

Summary
A triglyceride (TG, triacylglycerol, TAG, or triacylglyceride) is an ester derived from glycerol and three fatty acids. Triglycerides are the main constituents of body fat in humans and other animals, as well as vegetable fat. They are also present in the blood to enable the bidirectional transference of adipose fat and blood glucose from the liver, and are a major component of human skin oils (Wikipedia). De novo biosynthesis of triglycerides is also known as the phosphatidic acid pathway, and it is mainly associated with the liver and adipose tissue. All membrane-localized enzymes are coloured dark green in the image. First, dihydroxyacetone phosphate (or glycerone phosphate) from glycolysis is used by the cytosolic enzyme glycerol-3-phosphate dehydrogenase [NAD(+)] to synthesize sn-glycerol 3-phosphate. Second, the mitochondrial outer membrane enzyme glycerol-3-phosphate acyltransferase esterifies an acyl-group to the sn-1 position of sn-glycerol 3-phosphate to form 1-acyl-sn-glycerol 3-phosphate (lysophosphatidic acid or LPA). The next three steps are localized to the endoplasmic reticulum membrane. The enzyme 1-acyl-sn-glycerol-3-phosphate acyltransferase converts LPA into phosphatidic acid (1,2-diacyl-sn-glycerol 3-phosphate) by esterifying an acyl-group to the sn-2 position of the glycerol backbone. Next, magnesium-dependent phosphatidate phosphatase catalyzes the conversion of phosphatidic acid into diacylglycerol. Last, the enzyme diacylglycerol O-acyltransferase synthesizes triacylglycerol from diacylglycerol and a fatty acyl-CoA.

References
PMID 8944226